One subsystem of 1263013.0 (lanl/friendlyNets), a genome-scale metabolic model of Firmicutes bacterium CAG:240: 6 reactions and 6 genes.
The model file names no subsystems; reactions are grouped by the subsystem or pathway that their identifiers have in BiGG, VMH, KEGG or MetaCyc, so a group may be only a fragment of its pathway.

- Isocitrate + NADP <=> NADPH + H+ + Oxalosuccinate in the cytosol. Isocitrate:NADP+ oxidoreductase (decarboxylating) (EC 1.1.1.42), encoded by CDB43962.1.
- Oxalosuccinate + H+ => CO2 + 2-Oxoglutarate in the cytosol. oxalosuccinate carboxy-lyase (2-oxoglutarate-forming) (EC 1.1.1.42, 4.1.1.-), encoded by CDB43962.1.
- CoA + 2-Oxoglutarate + 2 Oxidizedferredoxin => CO2 + H+ + Succinyl-CoA + 2 Reducedferredoxin in the cytosol. 2-oxoglutarate:ferredoxin oxidoreductase (decarboxylating) (EC 1.2.7.3), encoded by CDB43812.1 or CDB43814.1 or CDB43813.1.
- Isocitrate <=> cis-Aconitate + H2O in the cytosol. isocitrate hydro-lyase (cis-aconitate-forming) (EC 4.2.1.3), encoded by CDB43961.1.
- Citrate <=> H2O + cis-Aconitate in the cytosol. citrate hydro-lyase (cis-aconitate-forming) (EC 4.2.1.3, 4.2.1.4), encoded by CDB43961.1.
- H2O + Acetyl-CoA + Oxaloacetate => CoA + H+ + Citrate in the cytosol. acetyl-CoA:oxaloacetate C-acetyltransferase (thioester-hydrolysing) (EC 2.3.3.1, 2.3.3.16, 2.3.3.3), encoded by CDB43960.1.

Genes: CDB43962.1, CDB43961.1, CDB43960.1, CDB43812.1, CDB43814.1, CDB43813.1

Subsystem: Citrate cycle (TCA cycle)